One subsystem of AGORA2 Lactococcus lactis subsp lactis KF147, a genome-scale metabolic model of Lactococcus lactis subsp lactis KF147, version 2.01: 18 reactions and 2 genes.
Reactions are grouped by the subsystem they have in other AGORA2 strains.

reaction | equation | compartment | EC | gene rule | PMID
Hydrolysis of L-alanyl-L-aspartate | L-alanyl-L-aspartate + H2O <-> L-alanine + L-aspartate | cytoplasm | 3.4.11.23 | LLKF_RS03085 or LLKF_RS03660 | -
Hydrolysis of L-alanyl-L-glutamine | L-alanyl-L-glutamine + H2O <-> L-alanine + L-glutamine | cytoplasm | 3.4.11.23 | LLKF_RS03085 or LLKF_RS03660 | -
Hydrolysis of L-alanyl-L-glutamate | L-alanyl-L-glutamate + H2O <-> L-alanine + L-glutamate | cytoplasm | 3.4.11.23 | LLKF_RS03085 or LLKF_RS03660 | -
Hydrolysis of L-alanylglycine | L-alanylglycine + H2O <-> L-alanine + Glycine | cytoplasm | 3.4.11.23 | LLKF_RS03085 or LLKF_RS03660 | -
Hydrolysis of L-alanyl-L-histidine | L-alanyl-L-histidine + H2O <-> L-alanine + L-histidine | cytoplasm | 3.4.11.23 | LLKF_RS03085 or LLKF_RS03660 | -
Hydrolysis of L-alanyl-L-leucine | L-alanyl-L-leucine + H2O <-> L-alanine + L-leucine | cytoplasm | 3.4.11.23 | LLKF_RS03085 or LLKF_RS03660 | -
Hydrolysis of L-alanyl-L-threonine | L-alanyl-L-threonine + H2O <-> L-alanine + L-threonine | cytoplasm | 3.4.11.23 | LLKF_RS03085 or LLKF_RS03660 | -
Hydrolysis of L-methionyl-L-alanine | H2O + L-methionyl-L-alanine <-> L-alanine + L-methionine | cytoplasm | 3.4.11.23 | LLKF_RS03085 or LLKF_RS03660 | -
Hydrolysis of Glycyl-L-methionine | Glycyl-L-methionine + H2O <-> Glycine + L-methionine | cytoplasm | 3.4.11.23 | LLKF_RS03085 or LLKF_RS03660 | -
Hydrolysis of Glycyl-L-asparagine | Glycyl-L-asparagine + H2O <-> L-asparagine + Glycine | cytoplasm | 3.4.11.23 | LLKF_RS03085 or LLKF_RS03660 | -
Hydrolysis of Glycyl-L-aspartate | Glycyl-L-aspartate + H2O <-> L-aspartate + Glycine | cytoplasm | 3.4.11.23 | LLKF_RS03085 or LLKF_RS03660 | -
Hydrolysis of Glycyl-L-glutamine | Glycyl-L-glutamine + H2O <-> L-glutamine + Glycine | cytoplasm | 3.4.11.23 | LLKF_RS03085 or LLKF_RS03660 | -
Hydrolysis of Glycyl-L-glutamate | Glycyl-L-glutamate + H2O <-> L-glutamate + Glycine | cytoplasm | 3.4.11.23 | LLKF_RS03085 or LLKF_RS03660 | -
Hydrolysis of Glycylleucine | Glycylleucine + H2O <-> Glycine + L-leucine | cytoplasm | 3.4.11.2 | LLKF_RS03085 or LLKF_RS03660 | -
Hydrolysis of Glycylphenylalanine | Glycylphenylalanine + H2O <-> Glycine + L-phenylalanine | cytoplasm | 3.4.11.2 | LLKF_RS03085 or LLKF_RS03660 | -
Hydrolysis of Prolylglycine | Glycylproline + H2O <-> Glycine + L-proline | cytoplasm | 3.4.13.18 | LLKF_RS03085 or LLKF_RS03660 | -
Hydrolysis of Glycyl-L-tyrosine | Glycyl-L-tyrosine + H2O <-> Glycine + L-tyrosine | cytoplasm | 3.4.11.23 | LLKF_RS03085 or LLKF_RS03660 | -
Gly-Cys aminopeptidase | Gly-Cys + H2O -> L-cysteine + Glycine | cytoplasm | - | LLKF_RS03085 or LLKF_RS03660 | -

Subsystem: Peptide metabolism